Vitamin A metabolism in Bacillus cereus VD142
Subsystem of AGORA2 Bacillus cereus VD142, a genome-scale metabolic model of Bacillus cereus VD142, version 2.01. It holds 4 reactions and 12 genes.

1. Retinol Dehydrogenase (All-Trans), EC 1.1.1.1, 1.1.1.105
   NAD+ + All-trans-Retinol <=> H+ + NADH + All-trans-Retinal  (cytosol)
   Genes: IC3_RS22575 or WP_002087840.1 or WP_002087214.1 or IC3_RS14270 or IC3_RS19240 or WP_002085896.1 or IC3_RS06825 or WP_002085251.1 or WP_002087652.1

2. Retinol Isomerase (11-Cis), EC 5.2.1.7
   All-trans-Retinol <=> 11-cis-retinol  (cytosol)
   Genes: WP_002016069.1

3. Long-Chain-Alcohol O-Fatty-Acyltransferase, EC 2.3.1.75, 2.3.1.76, 2.3.1.135
   Palmitoyl-CoA (n-C16:0CoA) + 11-cis-retinol <=> 11-Cis-Retinyl-Palmitate + CoA  (cytosol)
   Genes: WP_002016367.1 or IC3_RS20270

4. Acyl-CoA:retinol O-acyltransferase
   Acyl coenzyme A + All-trans-Retinol <=> Retinyl Ester + CoA + H+  (cytosol)
   Genes: WP_002016367.1 or IC3_RS20270

Genes: WP_002016367.1, IC3_RS20270, IC3_RS22575, WP_002087840.1, WP_002087214.1, IC3_RS14270, IC3_RS19240, WP_002085896.1, IC3_RS06825, WP_002085251.1, WP_002087652.1, WP_002016069.1